One subsystem of all_models_refined (auz107/DS_Lab), a genome-scale metabolic model of Cereibacter sphaeroides: 8 reactions.

reaction | equation | compartment | EC | gene rule | PMID
alpha amylase domain-containing protein | H2O + Maltose ⇌ 2 D-Glucose | several | - | - | -
RXN0842 | H2O + Sucrose ⇌ D-Glucose + D-Fructose | several | - | - | -
putative beta-glucosidase A | H2O + Cellobiose ⇌ 2 D-Glucose | several | - | - | -
OtsA trehalose-6-phosphate synthase | UDP-glucose + D-Glucose6-phosphate ⇌ UDP + H + alpha,alpha'-Trehalose6-phosphate | several | - | - | -
putative trehalose-6-phosphate phosphatase | H2O + alpha,alpha'-Trehalose6-phosphate → Orthophosphate + alpha,alpha-Trehalose | several | - | - | -
putative trehalose synthase | Maltose ⇌ alpha,alpha-Trehalose | several | - | - | -
glycogen synthase | ADP-glucose → ADP + H + Amylose | several | - | - | -
glycogen phosphorylase | Orthophosphate + Amylose → D-Glucose1-phosphate | several | - | - | -

Subsystem: Starch and sucrose metabolism